# ABC transporters - Mycobacterium marinum E11
KEGG pathway mmae02010
Organism: Mycobacterium marinum E11 (Prokaryotes > Bacteria > Actinomycetota > Mycobacterium)
Genes are placed on KEGG's reference pathway by orthology. The organism may not use every step.
Only part of this genome's gene assignments is listed here.
Class: Environmental Information Processing > Membrane transport

Interactions and regulation (reference wiring, genes placed by orthology):
Key: -> activation, -| inhibition, => induced expression, =| repressed expression, --- binding, -+- dissociation, ..> indirect effect, -/- lost interaction, ... state change.
Sulfate/Thiosulfate is linked to the complex of cysA1 + cysW + cysT (relation type not given)
Orthophosphate is linked to the complex of phoT + pstA1/pstA + pstC2/pstC2_1 + phoS2_1 group (phoS2_1, pstS2, phoS2, phoS3) (relation type not given)
Lipopolysaccharide is linked to the complex of rfbE + rfbD (relation type not given)
Molybdate is linked to the complex of modC + modB + modA (relation type not given)
Ciprofloxacin/Norfloxacin/Moxifloxacin is linked to the complex of MMARE11_19500 [fluoroquinolone transport system ATP-binding protein] + MMARE11_19510 [fluoroquinolone transport system permease protein] + MMARE11_19520 [fluoroquinolone transport system permease protein] (relation type not given)
Maltose/Maltodextrin is linked to sugC/MMARE11_29330 [msmX] (relation type not given)
Betaine/Choline/L-Proline is linked to the complex of proV_1/proV + proZ group (proZ, proW, MMARE11_00320 [opuBD], MMARE11_00340 [opuBD]) + proX/MMARE11_00310 [opuC]/MMARE11_34950 [opuC] (relation type not given)
Galactose oligosaccharide/Cyclomaltodextrin/Maltodextrin is linked to sugC/MMARE11_29330 [msmX] (relation type not given)
Melibiose/Raffinose/Isomaltotriose is linked to sugC/MMARE11_29330 [msmX] (relation type not given)
Mannitol/D-Sorbitol is linked to sugC/MMARE11_29330 [msmX] (relation type not given)
Sucrose/Maltose/alpha,alpha-Trehalose is linked to sugC/MMARE11_29330 [msmX] (relation type not given)
Oligopeptide is linked to the complex of dppD + dppC + dppB + dppA (relation type not given)
alpha,alpha-Trehalose/Maltose is linked to the complex of sugB + sugA + lpqY (relation type not given)
Glutathione is linked to the complex of oppD + oppC + oppB + oppA (relation type not given)
Cellobiose is linked to sugC/MMARE11_29330 [msmX] (relation type not given)
alpha-1,5-L-Arabinobiose/alpha-1,5-L-Arabinotriose/alpha-1,5-L-Arabinotetraose is linked to sugC/MMARE11_29330 [msmX] (relation type not given)
Chitobiose is linked to sugC/MMARE11_29330 [msmX] (relation type not given)
Phospholipid is linked to the complex of mkl + yrbE6A group (yrbE6A, yrbE6B, yrbE1A, yrbE1B, yrbE3A, yrbE3B, yrbE5A, yrbE3A_1, yrbE3B_1, yrbE4B, yrbE4A, MMARE11_37480 [mlaE], MMARE11_45370 [mlaE], MMARE11_45380 [mlaE]) + mce6A group (mce6A, mce6B, mce6D, mce6E, mce6F, mce1A, mce1B, mce1C, mce1D, lprK, mce1F, mce3A, mce3B, mce3C, mce3D, lprM, mce3F, mce5A, mce5B, mce5C, mce5D, mce5E, mce5F, mce3A_1, mce3B_1, mce3C_1, mce3D_1, lprM_1, mce3F_1, mce2A, mce4F, lprN, mce4D, mce4C, mce4B, mce4A, MMARE11_45310 [mlaD], MMARE11_45320 [mlaD], MMARE11_45330 [mlaD], MMARE11_45340 [mlaD], MMARE11_45350 [mlaD], MMARE11_45360 [mlaD]) (relation type not given)
D-Glucose/D-Mannose is linked to sugC/MMARE11_29330 [msmX] (relation type not given)
Biotin is linked to MMARE11_35320 [ecfT] (relation type not given)
sn-Glycerol 3-phosphate is linked to the complex of MMARE11_18290 [ugpC] + ugpE + ugpA + MMARE11_18280 [ugpB] (relation type not given)

Genes:
modC (MMARE11_26570): molybdenum-transport ATP-binding protein ABC transporter ModC [K02017; EC 7.3.2.5]
modB (MMARE11_26530): molybdenum-transport integral membrane protein ABC transporter ModB [K02018]
modA (MMARE11_26520): molybdate-binding lipoprotein ModA [K02020]
phoT (MMARE11_46680): phosphate-transport ATP-binding protein ABC transporter, PhoT [K02036; EC 7.3.2.1]
pstC2 (MMARE11_43910): phosphate-transport integral membrane ABC transporter PstC2 [K02037]
pstC2_1 (MMARE11_46700): phosphate-transport integral membrane ABC transporter PstC2_1 [K02037]
pstA1 (MMARE11_43900): phosphate-transport integral membrane ABC transporter PstA1 [K02038]
pstA (MMARE11_46690): phosphate-transport integral membrane ABC transporter, PstA [K02038]
phoS2_1 (MMARE11_12020): periplasmic phosphate-binding lipoprotein PhoS2_1 [K02040]
pstS2 (MMARE11_43880): periplasmic phosphate-binding lipoprotein PstS2 [K02040]
phoS2 (MMARE11_43920): periplasmic phosphate-binding lipoprotein PhoS2 [K02040]
phoS3 (MMARE11_46710): phosphate-binding protein 3 precursor, PhoS3 [K02040]
cysA1 (MMARE11_36220): sulfate-transport ATP-binding protein ABC transporter CysA1 [K02045; EC 7.3.2.3]
cysT (MMARE11_36240): sulfate-transport integral membrane protein ABC transporter CysT [K02046]
cysW (MMARE11_36230): sulfate-transport integral membrane protein ABC transporter CysW [K02047]
mkl (MMARE11_09450): ribonucleotide-transport ATP-binding protein ABC transporter, Mkl [K02065]
yrbE6A (MMARE11_01620): conserved hypothetical integral membrane protein YrbE6A [K02066]
yrbE6B (MMARE11_01630): conserved hypothetical integral membrane protein YrbE6B [K02066]
yrbE1A (MMARE11_03730): conserved hypothetical integral membrane protein YrbE1A [K02066]
yrbE1B (MMARE11_03740): conserved hypothetical integral membrane protein YrbE1B [K02066]
yrbE3A (MMARE11_28000): conserved hypothetical integral membrane protein YrbE3A [K02066]
yrbE3B (MMARE11_28010): conserved hypothetical integral membrane protein, YrbE3B [K02066]
yrbE5A (MMARE11_37470): YrbE family protein, YrbE5A [K02066]
MMARE11_37480: conserved hypothetical integral ABC-type transport protein [K02066]
yrbE3A_1 (MMARE11_38580): conserved hypothetical integral membrane protein YrbE3A_1 [K02066]
yrbE3B_1 (MMARE11_38590): conserved hypothetical integral membrane protein YrbE3B_1 [K02066]
MMARE11_45370: conserved hypothetical membrane protein [K02066]
MMARE11_45380: conserved hypothetical membrane protein [K02066]
yrbE4B (MMARE11_47980): conserved hypothetical membrane protein YrbE4B [K02066]
yrbE4A (MMARE11_47990): conserved membrane protein YrbE4A [K02066]
mce6A (MMARE11_01640): MCE-family protein Mce6A [K02067]
mce6B (MMARE11_01650): MCE-family protein Mce6B [K02067]
mce6D (MMARE11_01670): MCE-family protein Mce6D [K02067]
mce6E (MMARE11_01680): MCE-family lipoprotein Mce6E [K02067]
mce6F (MMARE11_01690): MCE-family protein Mce6F [K02067]
mce1A (MMARE11_03750): MCE-family protein Mce1A [K02067]
mce1B (MMARE11_03760): MCE-family protein Mce1B [K02067]
mce1C (MMARE11_03770): MCE-family protein Mce1C [K02067]
mce1D (MMARE11_03780): MCE-family protein Mce1D [K02067]
lprK (MMARE11_03790): MCE-family lipoprotein LprK (MCE-family lipoprotein Mce1E) [K02067]
mce1F (MMARE11_03800): MCE-family protein Mce1F [K02067]
mce3A (MMARE11_28020): MCE-family protein Mce3A [K02067]
mce3B (MMARE11_28030): MCE-family protein Mce3B [K02067]
mce3C (MMARE11_28040): MCE-family protein Mce3C [K02067]
mce3D (MMARE11_28050): MCE-family protein Mce3D [K02067]
lprM (MMARE11_28060): MCE-family lipoprotein LprM [K02067]
mce3F (MMARE11_28070): MCE-family protein Mce3F [K02067]
mce5A (MMARE11_37490): Mce protein, Mce5A [K02067]
mce5B (MMARE11_37500): Mce family protein, Mce5B [K02067]
mce5C (MMARE11_37510): Mce family protein, Mce5C [K02067]
mce5D (MMARE11_37520): MCE-family protein Mce5D [K02067]
mce5E (MMARE11_37530): Mce family protein, Mce5E [K02067]
mce5F (MMARE11_37540): Mce family protein Mce5F [K02067]
mce3A_1 (MMARE11_38600): MCE-family protein Mce3A_1 [K02067]
mce3B_1 (MMARE11_38610): MCE-family protein Mce3B_1 [K02067]
mce3C_1 (MMARE11_38620): MCE-family protein, Mce3C_1 [K02067]
mce3D_1 (MMARE11_38630): MCE-family protein Mce3D_1 [K02067]
lprM_1 (MMARE11_38640): MCE-family lipoprotein LprM_1 [K02067]
mce3F_1 (MMARE11_38650): MCE-family protein Mce3F_1 [K02067]
MMARE11_45310: MCE-family protein [K02067]
MMARE11_45320: MCE-family lipoprotein [K02067]
MMARE11_45330: MCE-family protein [K02067]
MMARE11_45340: MCE-family protein [K02067]
MMARE11_45350: MCE-family protein [K02067]
MMARE11_45360: MCE-family protein [K02067]
mce2A (MMARE11_46920): MCE-family protein Mce2A [K02067]
mce4F (MMARE11_47920): MCE-family protein Mce4F [K02067]
lprN (MMARE11_47930): MCE-family lipoprotein LprN [K02067]
mce4D (MMARE11_47940): MCE-family protein Mce4D [K02067]
mce4C (MMARE11_47950): MCE-family protein Mce4C [K02067]
mce4B (MMARE11_47960): MCE-family protein Mce4B [K02067]
mce4A (MMARE11_47970): MCE-family protein Mce4A [K02067]
MMARE11_26170: drug-transport transmembrane ATP-binding protein ABC transporter [K02471]
MMARE11_18280: ABC-type sugar transport protein [K05813]
ugpA (MMARE11_18260): SN-glycerol-3-phosphate transport integral membrane protein ABC transporter UgpA [K05814]
ugpE (MMARE11_18270): SN-glycerol-3-phosphate transport integral membrane protein ABC transporter UgpE [K05815]
MMARE11_18290: ABC-type sugar transport protein, ATPase component [K05816; EC 7.6.2.10]
MMARE11_00310: conserved hypothetical protein [K05845]
MMARE11_34950: conserved hypothetical protein [K05845]
proX (MMARE11_51190): osmoprotectant (glycine betaine/carnitine/choline/L-proline) binding lipoprotein ProX [K05845]
MMARE11_00320: conserved hypothetical membrane protein [K05846]
MMARE11_00340: ABC transporter permease [K05846]
proZ (MMARE11_51160): osmoprotectant (glycine betaine/carnitine/choline/L-proline) transport integral membrane protein ABC transporter ProZ [K05846]
proW (MMARE11_51170): osmoprotectant (glycine betaine/carnitine/choline/L-proline) transport integral membrane protein ABC transporter ProW [K05846]
proV_1 (MMARE11_00330): osmoprotectant (glycine betaine/carnitine/choline/L-proline) transport ATP-binding protein ABC transporter ProV_1 [K05847; EC 7.6.2.9]
proV (MMARE11_51180): osmoprotectant transport ATP-binding protein ABC transporter ProV [K05847; EC 7.6.2.9]
rfbD (MMARE11_51570): O-antigen/lipopolysaccharide transport integral membrane protein ABC transporter RfbD [K09690]
rfbE (MMARE11_51550): O-antigen/lipopolysaccharide transport ATP-binding protein ABC transporter RfbE [K09691; EC 7.5.2.14]
ftsX (MMARE11_14440): cell division protein FtsX [K09811]
ftsE (MMARE11_14430): cell division ATP-binding protein FtsE [K09812]
MMARE11_29330: sugar-transport ATP-binding protein ABC transporter [K10112; EC 7.5.2.-]
sugC (MMARE11_40150): sugar-transport ATP-binding protein ABC transporter SugC [K10112; EC 7.5.2.-]
lpqY (MMARE11_40180): sugar-binding lipoprotein LpqY [K10236]
sugA (MMARE11_40170): sugar-transport integral membrane protein ABC transporter SugA [K10237]
sugB (MMARE11_40160): sugar-transport integral membrane protein ABC transporter SugB [K10238]
dppD (MMARE11_49750): dipeptide-transport ATP-binding protein ABC transporter DppD [K10823, K15583]
oppA (MMARE11_39490): periplasmic oligopeptide-binding lipoprotein OppA [K13889]
oppB (MMARE11_39460): oligopeptide-transport integral membrane protein ABC transporter OppB [K13890]
oppC (MMARE11_39470): oligopeptide-transport integral membrane protein ABC transporter OppC [K13891]
oppD (MMARE11_39480): oligopeptide-transport ATP-binding protein ABC transporter OppD [K13892]
MMARE11_38440: transmembrane ATP-binding protein ABC transporter [K14698; EC 7.-.-.-]
MMARE11_38430: transmembrane ATP-binding protein ABC transporter [K14699; EC 7.-.-.-]
dppA (MMARE11_49780): periplasmic dipeptide-binding lipoprotein DppA [K15580]
dppB (MMARE11_49770): dipeptide-transport integral membrane protein ABC transporter DppB [K15581]
dppC (MMARE11_49760): dipeptide-transport integral membrane protein ABC transporter DppC [K15582]
cydC (MMARE11_23460): Cytochrome transmembrane ATP-binding protein ABC transporter CydC [K16012]
cydD (MMARE11_23470): Cytochrome transmembrane ATP-binding protein ABC transporter CydD [K16013]
MMARE11_35320: conserved hypothetical membrane protein [K16785]
MMARE11_19520: antibiotic-transport integral membrane leucine, alanine and valine rich protein ABC transporter [K16905]
MMARE11_19510: antibiotic-transport integral membrane leucine and valine rich protein ABC transporter [K16906]
MMARE11_19500: antibiotic-transport ATP-binding protein ABC transporter [K16907; EC 7.6.2.-]
MMARE11_39570: transmembrane ATP-binding protein ABC transporter [K18887]
MMARE11_50460: drug-transport transmembrane ATP-binding protein ABC transporter [K18894]
subI (MMARE11_36250): sulfate-binding lipoprotein SubI [K23163]
